One subsystem of AGORA2 Salmonella enterica subsp enterica serovar Agona str 05 O 06, a genome-scale metabolic model of Salmonella enterica subsp enterica serovar Agona str 05 O 06, version 2.01: 435 reactions (part 1 of 2).

reaction | equation | compartment | EC | gene rule | PMID
(S)-propane-1,2-diol diffusion extracellular to periplasm | (S)-propane-1,2-diol [extracellular space] <=> (S)-propane-1,2-diol [periplasm] | several | - | - | -
S-Propane-1,2-diol facilitated transport, periplasmatic | (S)-propane-1,2-diol [periplasm] <=> (S)-propane-1,2-diol [cytosol] | several | - | - | -
1,5-Diaminopentane diffusion extracellular to periplasm | 1,5-Diaminopentane [extracellular space] <=> 1,5-Diaminopentane [periplasm] | several | - | - | -
Lysine/Cadaverine antiporter, periplasmatic | 1,5-Diaminopentane [cytosol] + H+ [periplasm] + L-lysine [periplasm] <=> 1,5-Diaminopentane [periplasm] + H+ [cytosol] + L-lysine [cytosol] | several | - | - | -
L-lysine reversible transport via proton symport, periplasmatic | H+ [periplasm] + L-lysine [periplasm] <=> H+ [cytosol] + L-lysine [cytosol] | several | - | - | -
L-lysine transport out via proton antiport (cytoplasm to extracellular), periplasmatic | H+ [periplasm] + L-lysine [cytosol] => H+ [cytosol] + L-lysine [periplasm] | several | - | - | -
L-lysine diffusion extracellular to periplasm | L-lysine [extracellular space] <=> L-lysine [periplasm] | several | - | - | -
1,5-Diaminopentane (cadaverine) export, periplasmatic | 1,5-Diaminopentane [cytosol] => 1,5-Diaminopentane [periplasm] | several | - | - | -
2-Dehydro-3-deoxy-D-gluconate diffusion extracellular to periplasm | 2-Dehydro-3-deoxy-D-gluconate [extracellular space] <=> 2-Dehydro-3-deoxy-D-gluconate [periplasm] | several | - | - | -
2-dehydro-3-deoxy-D-gluconate transport via proton symport, reversible, periplasmatic | 2-Dehydro-3-deoxy-D-gluconate [periplasm] + H+ [periplasm] <=> 2-Dehydro-3-deoxy-D-gluconate [cytosol] + H+ [cytosol] | several | - | - | -
2-Demethylmenaquinone 8 diffusion extracellular to periplasm | 2-Demethylmenaquinone 8 [extracellular space] <=> 2-Demethylmenaquinone 8 [periplasm] | several | - | - | -
2-Demethylmenaquinone 8 uptake via ABC transporter, periplasmatic | 2-Demethylmenaquinone 8 [periplasm] + ATP [cytosol] + H2O [cytosol] => 2-Demethylmenaquinone 8 [cytosol] + ADP [cytosol] + H+ [cytosol] + phosphate [cytosol] | several | - | - | -
(3,4-dihydroxyphenyl)acetate diffusion extracellular to periplasm | (3,4-dihydroxyphenyl)acetate [extracellular space] <=> (3,4-dihydroxyphenyl)acetate [periplasm] | several | - | - | -
(3,4-dihydroxyphenyl)acetate transport in via proton symport reversible, periplasmatic | (3,4-dihydroxyphenyl)acetate [periplasm] + H+ [periplasm] <=> (3,4-dihydroxyphenyl)acetate [cytosol] + H+ [cytosol] | several | - | - | -
L-dopa diffusion extracellular to periplasm | L-dopa [extracellular space] <=> L-dopa [periplasm] | several | - | - | -
L-Dopa/Dopamine antiport, periplasmatic | L-dopa [periplasm] + Dopamine [cytosol] <=> L-dopa [cytosol] + Dopamine [periplasm] | several | - | - | -
Dopamine diffusion extracellular to periplasm | Dopamine [extracellular space] <=> Dopamine [periplasm] | several | - | - | -
3-Hydroxyphenylacetate diffusion extracellular to periplasm | 3-Hydroxyphenylacetate [extracellular space] <=> 3-Hydroxyphenylacetate [periplasm] | several | - | - | -
3-Hydroxyphenylacetate transport in via proton symport reversible, periplasmatic | 3-Hydroxyphenylacetate [periplasm] + H+ [periplasm] <=> 3-Hydroxyphenylacetate [cytosol] + H+ [cytosol] | several | - | - | -
4-Aminobutanoate diffusion extracellular to periplasm | 4-Aminobutanoate [extracellular space] <=> 4-Aminobutanoate [periplasm] | several | - | - | -
Transport of 4-Aminobutyrate  via Proton Symport, Reversible, periplasmatic | 4-Aminobutanoate [periplasm] + H+ [periplasm] <=> 4-Aminobutanoate [cytosol] + H+ [cytosol] | several | - | - | -
5-aminosalicylic acid (Mesalamine) diffusion extracellular to periplasm | 5-Aminosalicylic Acid (Mesalamine) [extracellular space] <=> 5-Aminosalicylic Acid (Mesalamine) [periplasm] | several | - | - | -
5-aminosalicylic acid permease, periplasmatic | 5-Aminosalicylic Acid (Mesalamine) [periplasm] <=> 5-Aminosalicylic Acid (Mesalamine) [cytosol] | several | - | - | -
5-Fluorouracil diffusion extracellular to periplasm | 5-Fluorouracil [extracellular space] <=> 5-Fluorouracil [periplasm] | several | - | - | -
5-Fluorouracil transport via Faciliated Diffusion, periplasmatic | 5-Fluorouracil [periplasm] <=> 5-Fluorouracil [cytosol] | several | - | - | -
7-Aminoclonazepam diffusion extracellular to periplasm | 7-Aminoclonazepam [extracellular space] <=> 7-Aminoclonazepam [periplasm] | several | - | - | -
N-Acetyl-5-Aminosalicylic Acid permease, periplasmatic | N-Acetyl-5-Aminosalicylic Acid [cytosol] <=> N-Acetyl-5-Aminosalicylic Acid [periplasm] | several | - | - | -
N-Acetyl-5-Aminosalicylic Acid diffusion extracellular to periplasm | N-Acetyl-5-Aminosalicylic Acid [extracellular space] <=> N-Acetyl-5-Aminosalicylic Acid [periplasm] | several | - | - | -
acetaldehyde diffusion extracellular to periplasm | Acetaldehyde [extracellular space] <=> Acetaldehyde [periplasm] | several | - | - | -
Acetaldehyde Reversible Transport, periplasmatic | Acetaldehyde [periplasm] <=> Acetaldehyde [cytosol] | several | - | - | -
N-acetyl-D-glucosamine diffusion extracellular to periplasm | N-acetyl-D-glucosamine [extracellular space] <=> N-acetyl-D-glucosamine [periplasm] | several | - | - | -
N-acetylglucosamine transport via proton symport irreversible, periplasmatic | N-acetyl-D-glucosamine [periplasm] + H+ [periplasm] => N-acetyl-D-glucosamine [cytosol] + H+ [cytosol] | several | - | - | -
N-Acetyl-D-glucosamine transport via PEP:Pyr PTS, periplasmatic | N-acetyl-D-glucosamine [periplasm] + Phosphoenolpyruvate [cytosol] => N-acetyl-D-glucosamine 6-phosphate(2-) [cytosol] + Pyruvate [cytosol] | several | - | - | -
Transport of Pyruvate Reversible via Proton Symport, periplasmatic | H+ [periplasm] + Pyruvate [periplasm] <=> H+ [cytosol] + Pyruvate [cytosol] | several | - | - | -
N-Acetylisoniazid permease, periplasmatic | N-Acetylisoniazid [cytosol] <=> N-Acetylisoniazid [periplasm] | several | - | - | -
N-Acetylisoniazid diffusion extracellular to periplasm | N-Acetylisoniazid [extracellular space] <=> N-Acetylisoniazid [periplasm] | several | - | - | -
N-acetylneuraminate diffusion extracellular to periplasm | N-acetylneuraminate [extracellular space] <=> N-acetylneuraminate [periplasm] | several | - | - | -
N-acetylneuraminic acid uptake via ABC transporter, periplasmatic | N-acetylneuraminate [periplasm] + ATP [cytosol] + H2O [cytosol] => N-acetylneuraminate [cytosol] + ADP [cytosol] + H+ [cytosol] + phosphate [cytosol] | several | - | - | -
acetate diffusion extracellular to periplasm | Acetate [extracellular space] <=> Acetate [periplasm] | several | - | - | -
acetate transporter, periplasmatic | Acetate [periplasm] <=> Acetate [cytosol] | several | - | - | -
Adenine diffusion extracellular to periplasm | Adenine [extracellular space] <=> Adenine [periplasm] | several | - | - | -
Adenosine diffusion extracellular to periplasm | Adenosine [extracellular space] <=> Adenosine [periplasm] | several | - | - | -
Adenosine Transport Cnt3, periplasmatic | Adenosine [periplasm] + H+ [periplasm] <=> Adenosine [cytosol] + H+ [cytosol] | several | - | - | -
Adenosylcobalamin diffusion extracellular to periplasm | Adenosylcobalamin [extracellular space] <=> Adenosylcobalamin [periplasm] | several | - | - | -
Adenosylcobalamin transport via ABC system, periplasmatic | Adenosylcobalamin [periplasm] + ATP [cytosol] + H2O [cytosol] => Adenosylcobalamin [cytosol] + ADP [cytosol] + H+ [cytosol] + phosphate [cytosol] | several | - | - | -
Release of B12 by SIMPle Diffusion, periplasmatic | Adenosylcobalamin [cytosol] => Adenosylcobalamin [periplasm] | several | - | - | -
2-Oxoglutarate diffusion extracellular to periplasm | 2-Oxoglutarate [extracellular space] <=> 2-Oxoglutarate [periplasm] | several | - | - | -
2-oxoglutarate reversible transport via symport, periplasmatic | 2-Oxoglutarate [periplasm] + H+ [periplasm] <=> 2-Oxoglutarate [cytosol] + H+ [cytosol] | several | - | - | -
L-alanyl-L-aspartate diffusion extracellular to periplasm | L-alanyl-L-aspartate [extracellular space] <=> L-alanyl-L-aspartate [periplasm] | several | - | - | -
L-alanyl-L-aspartate transport via ABC system, periplasmatic | L-alanyl-L-aspartate [periplasm] + ATP [cytosol] + H2O [cytosol] => ADP [cytosol] + L-alanyl-L-aspartate [cytosol] + H+ [cytosol] + phosphate [cytosol] | several | - | - | -
L-alanyl-L-glutamine diffusion extracellular to periplasm | L-alanyl-L-glutamine [extracellular space] <=> L-alanyl-L-glutamine [periplasm] | several | - | - | -
L-alanyl-L-glutamine transport via ABC system, periplasmatic | L-alanyl-L-glutamine [periplasm] + ATP [cytosol] + H2O [cytosol] => ADP [cytosol] + L-alanyl-L-glutamine [cytosol] + H+ [cytosol] + phosphate [cytosol] | several | - | - | -
L-alanyl-L-glutamate diffusion extracellular to periplasm | L-alanyl-L-glutamate [extracellular space] <=> L-alanyl-L-glutamate [periplasm] | several | - | - | -
L-alanyl-L-glutamate transport via ABC system, periplasmatic | L-alanyl-L-glutamate [periplasm] + ATP [cytosol] + H2O [cytosol] => ADP [cytosol] + L-alanyl-L-glutamate [cytosol] + H+ [cytosol] + phosphate [cytosol] | several | - | - | -
L-alanylglycine diffusion extracellular to periplasm | L-alanylglycine [extracellular space] <=> L-alanylglycine [periplasm] | several | - | - | -
L-alanylglycine transport via ABC system, periplasmatic | L-alanylglycine [periplasm] + ATP [cytosol] + H2O [cytosol] => ADP [cytosol] + L-alanylglycine [cytosol] + H+ [cytosol] + phosphate [cytosol] | several | - | - | -
L-alanyl-L-histidine diffusion extracellular to periplasm | L-alanyl-L-histidine [extracellular space] <=> L-alanyl-L-histidine [periplasm] | several | - | - | -
L-alanyl-L-histidine transport via ABC system, periplasmatic | L-alanyl-L-histidine [periplasm] + ATP [cytosol] + H2O [cytosol] => ADP [cytosol] + L-alanyl-L-histidine [cytosol] + H+ [cytosol] + phosphate [cytosol] | several | - | - | -
L-alanyl-L-leucine diffusion extracellular to periplasm | L-alanyl-L-leucine [extracellular space] <=> L-alanyl-L-leucine [periplasm] | several | - | - | -
L-alanyl-L-leucine transport via ABC system, periplasmatic | L-alanyl-L-leucine [periplasm] + ATP [cytosol] + H2O [cytosol] => ADP [cytosol] + L-alanyl-L-leucine [cytosol] + H+ [cytosol] + phosphate [cytosol] | several | - | - | -
L-alanyl-L-threonine diffusion extracellular to periplasm | L-alanyl-L-threonine [extracellular space] <=> L-alanyl-L-threonine [periplasm] | several | - | - | -
L-alanyl-L-threonine transport via ABC system, periplasmatic | L-alanyl-L-threonine [periplasm] + ATP [cytosol] + H2O [cytosol] => ADP [cytosol] + L-alanyl-L-threonine [cytosol] + H+ [cytosol] + phosphate [cytosol] | several | - | - | -
D-alanine diffusion extracellular to periplasm | D-alanine [extracellular space] <=> D-alanine [periplasm] | several | - | - | -
D-Alanine Transport via Proton Symport, periplasmatic | D-alanine [periplasm] + H+ [periplasm] <=> D-alanine [cytosol] + H+ [cytosol] | several | - | - | -
L-alanine diffusion extracellular to periplasm | L-alanine [extracellular space] <=> L-alanine [periplasm] | several | - | - | -
Transport of Alanine via Pat4, periplasmatic | L-alanine [periplasm] <=> L-alanine [cytosol] | several | - | - | -
L-alanine transport in via proton symport, periplasmatic | L-alanine [periplasm] + H+ [periplasm] => L-alanine [cytosol] + H+ [cytosol] | several | - | - | -
Allantoin diffusion extracellular to periplasm | Allantoin [extracellular space] <=> Allantoin [periplasm] | several | - | - | -
Allatoin transport in via proton symport, periplasmatic | Allantoin [periplasm] + H+ [periplasm] <=> Allantoin [cytosol] + H+ [cytosol] | several | - | - | -
7-Amino Nitrozepam diffusion extracellular to periplasm | 7-Amino Nitrozepam [extracellular space] <=> 7-Amino Nitrozepam [periplasm] | several | - | - | -
Arabinotriose diffusion extracellular to periplasm | Arabinotriose [extracellular space] <=> Arabinotriose [periplasm] | several | - | - | -
L-arabinose diffusion extracellular to periplasm | L-arabinose [extracellular space] <=> L-arabinose [periplasm] | several | - | - | -
L-arabinose transport via ABC system, periplasmatic | L-arabinose [periplasm] + ATP [cytosol] + H2O [cytosol] => ADP [cytosol] + L-arabinose [cytosol] + H+ [cytosol] + phosphate [cytosol] | several | 3.6.3.17 | - | -
Arbutin diffusion extracellular to periplasm | Arbutin [extracellular space] <=> Arbutin [periplasm] | several | - | - | -
arbutin transport via PEP:Pyr PTS, periplasmatic | Arbutin [periplasm] + Phosphoenolpyruvate [cytosol] => Arbutin 6-phosphate [cytosol] + Pyruvate [cytosol] | several | - | - | -
L-arginine diffusion extracellular to periplasm | L-arginine [extracellular space] <=> L-arginine [periplasm] | several | - | - | -
Y+Lat2 Utilized Transport, periplasmatic | L-arginine [periplasm] + Ornithine [cytosol] <=> L-arginine [cytosol] + Ornithine [periplasm] | several | - | - | -
ornithine transport via ABC system, periplasmatic | ATP [cytosol] + H2O [cytosol] + Ornithine [periplasm] => ADP [cytosol] + H+ [cytosol] + Ornithine [cytosol] + phosphate [cytosol] | several | 3.6.3.21 | - | -
orntithine reversible transport in via proton symport, periplasmatic | H+ [periplasm] + Ornithine [periplasm] <=> H+ [cytosol] + Ornithine [cytosol] | several | - | - | -
putrescine/ornithine antiporter, periplasmatic | Ornithine [cytosol] + Putrescine [periplasm] <=> Ornithine [periplasm] + Putrescine [cytosol] | several | - | - | -
Ornithine diffusion extracellular to periplasm | Ornithine [extracellular space] <=> Ornithine [periplasm] | several | - | - | -
L-aspartate diffusion extracellular to periplasm | L-aspartate [extracellular space] <=> L-aspartate [periplasm] | several | - | - | -
L-aspartate transport via ABC system, periplasmatic | L-aspartate [periplasm] + ATP [cytosol] + H2O [cytosol] => ADP [cytosol] + L-aspartate [cytosol] + H+ [cytosol] + phosphate [cytosol] | several | 3.6.3.21 | - | -
Aspartate transport via proton symport (2 H) irreversible, periplasmatic | L-aspartate [periplasm] + 2 H+ [periplasm] => L-aspartate [cytosol] + 2 H+ [cytosol] | several | - | - | -
L-asparate transport via proton symport (3 H), periplasmatic | L-aspartate [periplasm] + 3 H+ [periplasm] => L-aspartate [cytosol] + 3 H+ [cytosol] | several | - | - | -
Benzamide transport via proton symport, periplasm | Benzamide [periplasm] + H+ [periplasm] <=> Benzamide [cytosol] + H+ [cytosol] | several | - | - | -
beta-glucuronidase reaction product export Benzoate, periplasmatic | benzoate [cytosol] => benzoate [periplasm] | several | - | - | -
benzoate diffusion extracellular to periplasm | benzoate [extracellular space] <=> benzoate [periplasm] | several | - | - | -
chenodeoxycholate diffusion extracellular to periplasm | chenodeoxycholate [extracellular space] <=> chenodeoxycholate [periplasm] | several | - | - | -
calcium(2+) diffusion extracellular to periplasm | calcium(2+) [extracellular space] <=> calcium(2+) [periplasm] | several | 3.6.3.8 | - | -
Calcium transport via proton antiport, irreversible, periplasmatic | calcium(2+) [periplasm] + H+ [cytosol] => calcium(2+) [cytosol] + H+ [periplasm] | several | - | - | -
Cob(I)alamin diffusion extracellular to periplasm | Cob(I)alamin [extracellular space] <=> Cob(I)alamin [periplasm] | several | - | - | -
Cob(1)alamin transport via ABC system, periplasmatic | ATP [cytosol] + Cob(I)alamin [periplasm] + H2O [cytosol] => ADP [cytosol] + Cob(I)alamin [cytosol] + H+ [cytosol] + phosphate [cytosol] | several | 3.6.3.33 | - | -
Cobalamin secretion, periplasmatic | Cob(I)alamin [cytosol] => Cob(I)alamin [periplasm] | several | - | - | -
Cob(II)alamin diffusion extracellular to periplasm | Cob(II)alamin [extracellular space] <=> Cob(II)alamin [periplasm] | several | - | - | -
Cob(II)alamin transport via ABC system, periplasmatic | ATP [cytosol] + Cob(II)alamin [periplasm] + H2O [cytosol] => ADP [cytosol] + Cob(II)alamin [cytosol] + H+ [cytosol] + phosphate [cytosol] | several | - | - | -
cadmium transport out via ABC system, periplasmatic | ATP [cytosol] + Cadmium [cytosol] + H2O [cytosol] => ADP [cytosol] + Cadmium [periplasm] + H+ [cytosol] + phosphate [cytosol] | several | - | - | -
Cadmium diffusion extracellular to periplasm | Cadmium [extracellular space] <=> Cadmium [periplasm] | several | - | - | -
L-cysteinylglycine diffusion extracellular to periplasm | L-cysteinylglycine [extracellular space] <=> L-cysteinylglycine [periplasm] | several | - | - | -
L-cysteinylglycine transport via ABC system, periplasmatic | ATP [cytosol] + L-cysteinylglycine [periplasm] + H2O [cytosol] => ADP [cytosol] + L-cysteinylglycine [cytosol] + H+ [cytosol] + phosphate [cytosol] | several | - | - | -
Chloramphenicol diffusion extracellular to periplasm | Chloramphenicol [extracellular space] <=> Chloramphenicol [periplasm] | several | - | - | -
Cholate diffusion extracellular to periplasm | Cholate [extracellular space] <=> Cholate [periplasm] | several | - | - | -
Citrate diffusion extracellular to periplasm | Citrate [extracellular space] <=> Citrate [periplasm] | several | - | - | -
citrate transport in via proton symport, periplasmatic | Citrate [periplasm] + H+ [periplasm] => Citrate [cytosol] + H+ [cytosol] | several | - | - | -
Citrate transport via succinate antiport, periplasmatic | Citrate [periplasm] + Succinate [cytosol] <=> Citrate [cytosol] + Succinate [periplasm] | several | - | - | -
succinate transport via proton symport (2 H), periplasmatic | 2 H+ [periplasm] + Succinate [periplasm] => 2 H+ [cytosol] + Succinate [cytosol] | several | - | - | -
Succinate transport via diffusion, periplasmatic | Succinate [cytosol] <=> Succinate [periplasm] | several | - | - | -
Succintate transport via proton symport (3 H), periplasmatic | 3 H+ [periplasm] + Succinate [periplasm] => 3 H+ [cytosol] + Succinate [cytosol] | several | - | - | -
Succinate diffusion extracellular to periplasm | Succinate [extracellular space] <=> Succinate [periplasm] | several | - | - | -
Chloride diffusion extracellular to periplasm | Chloride [extracellular space] <=> Chloride [periplasm] | several | - | - | -
Major Facilitator(MFS) TCDB:2.A.1.14.6, periplasmatic | Chloride [periplasm] <=> Chloride [cytosol] | several | - | - | -
carbon dioxide diffusion extracellular to periplasm | CO2 [extracellular space] <=> CO2 [periplasm] | several | - | - | -
CO2 Transporter via Diffusion, periplasmatic | CO2 [periplasm] <=> CO2 [cytosol] | several | - | - | -
Co2+ diffusion extracellular to periplasm | Co2+ [extracellular space] <=> Co2+ [periplasm] | several | - | - | -
cobalt transport in/out via permease (no H+), periplasmatic | Co2+ [cytosol] <=> Co2+ [periplasm] | several | - | - | -
L-Carnitine diffusion extracellular to periplasm | L-Carnitine [extracellular space] <=> L-Carnitine [periplasm] | several | - | - | -
Carnitine/butyrobetaine antiporter, periplasmatic | L-Carnitine [periplasm] + gamma-butyrobetaine [cytosol] <=> L-Carnitine [cytosol] + gamma-butyrobetaine [periplasm] | several | - | - | -
gamma-butyrobetaine diffusion extracellular to periplasm | gamma-butyrobetaine [extracellular space] <=> gamma-butyrobetaine [periplasm] | several | - | - | -
cytosine diffusion extracellular to periplasm | cytosine [extracellular space] <=> cytosine [periplasm] | several | - | - | -
cytosine transport in via proton symport, periplasmatic | cytosine [periplasm] + H+ [periplasm] => cytosine [cytosol] + H+ [cytosol] | several | - | - | -
crotonobetaine diffusion extracellular to periplasm | crotonobetaine [extracellular space] <=> crotonobetaine [periplasm] | several | - | - | -
Crotonobetaine transport, periplasmatic | crotonobetaine [cytosol] => crotonobetaine [periplasm] | several | - | - | -
Cu2+ diffusion extracellular to periplasm | Cu2+ [extracellular space] <=> Cu2+ [periplasm] | several | - | - | -
Copper transport via ABC system, periplasmatic | ATP [cytosol] + Cu2+ [periplasm] + H2O [cytosol] => ADP [cytosol] + Cu2+ [cytosol] + H+ [cytosol] + phosphate [cytosol] | several | - | - | -
Copper export via ATPase, periplasmatic | ATP [cytosol] + Cu2+ [cytosol] + H2O [cytosol] => ADP [cytosol] + Cu2+ [periplasm] + H+ [cytosol] + phosphate [cytosol] | several | - | - | -
L-cysteine diffusion extracellular to periplasm | L-cysteine [extracellular space] <=> L-cysteine [periplasm] | several | - | - | -
L-cysteine reversible transport via proton symport, periplasmatic | L-cysteine [periplasm] + H+ [periplasm] <=> L-cysteine [cytosol] + H+ [cytosol] | several | - | - | -
Cytidine diffusion extracellular to periplasm | Cytidine [extracellular space] <=> Cytidine [periplasm] | several | - | - | -
Cytidine Transport in via Proton Symport, Reversible, periplasmatic | Cytidine [periplasm] + H+ [periplasm] <=> Cytidine [cytosol] + H+ [cytosol] | several | - | - | -
Clonazepam diffusion extracellular to periplasm | Clonazepam [extracellular space] <=> Clonazepam [periplasm] | several | - | - | -
2-deoxyadenosine diffusion extracellular to periplasm | 2-deoxyadenosine [extracellular space] <=> 2-deoxyadenosine [periplasm] | several | - | - | -
deoxyadenosine transport in via proton symport reversible, periplasmatic | 2-deoxyadenosine [periplasm] + H+ [periplasm] <=> 2-deoxyadenosine [cytosol] + H+ [cytosol] | several | - | - | -
deoxycholic acid diffusion extracellular to periplasm | deoxycholic acid [extracellular space] <=> deoxycholic acid [periplasm] | several | - | - | -
Deoxycytidine diffusion extracellular to periplasm | Deoxycytidine [extracellular space] <=> Deoxycytidine [periplasm] | several | - | - | -
deoxycytidine transport in via proton symport reversible, periplasmatic | Deoxycytidine [periplasm] + H+ [periplasm] <=> Deoxycytidine [cytosol] + H+ [cytosol] | several | - | - | -
Gemcitabine diffusion extracellular to periplasm | Gemcitabine [extracellular space] <=> Gemcitabine [periplasm] | several | - | - | -
Cytidine Deaminase (Gemcitabine), periplasmatic | Gemcitabine + H2O + H+ => 2,2-Difluorodeoxyuridine + Ammonium | periplasm | - | - | -
2,2-Difluorodeoxyuridine diffusion extracellular to periplasm | 2,2-Difluorodeoxyuridine [extracellular space] <=> 2,2-Difluorodeoxyuridine [periplasm] | several | - | - | -
glycochenodeoxycholate diffusion extracellular to periplasm | glycochenodeoxycholate [extracellular space] <=> glycochenodeoxycholate [periplasm] | several | - | - | -
Deoxyguanosine diffusion extracellular to periplasm | Deoxyguanosine [extracellular space] <=> Deoxyguanosine [periplasm] | several | - | - | -
deoxyguanosine transport in via proton symport, periplasmatic | Deoxyguanosine [periplasm] + H+ [periplasm] => Deoxyguanosine [cytosol] + H+ [cytosol] | several | - | - | -
Deoxyinosine diffusion extracellular to periplasm | Deoxyinosine [extracellular space] <=> Deoxyinosine [periplasm] | several | - | - | -
deoxyinosine transport in via proton symport, periplasmatic | Deoxyinosine [periplasm] + H+ [periplasm] => Deoxyinosine [cytosol] + H+ [cytosol] | several | - | - | -
Dimethyl sulfoxide diffusion extracellular to periplasm | Dimethyl sulfoxide [extracellular space] <=> Dimethyl sulfoxide [periplasm] | several | - | - | -
Dimethyl sulfide diffusion extracellular to periplasm | Dimethyl sulfide [extracellular space] <=> Dimethyl sulfide [periplasm] | several | - | - | -
2-deoxy-D-ribose diffusion extracellular to periplasm | 2-deoxy-D-ribose [extracellular space] <=> 2-deoxy-D-ribose [periplasm] | several | - | - | -
Deoxyribose transport via ABC system, periplasmatic | ATP [cytosol] + 2-deoxy-D-ribose [periplasm] + H2O [cytosol] => ADP [cytosol] + 2-deoxy-D-ribose [cytosol] + H+ [cytosol] + phosphate [cytosol] | several | - | - | -
Deoxyuridine diffusion extracellular to periplasm | Deoxyuridine [extracellular space] <=> Deoxyuridine [periplasm] | several | - | - | -
deoxyuridine transport in via proton symport, periplasmatic | Deoxyuridine [periplasm] + H+ [periplasm] => Deoxyuridine [cytosol] + H+ [cytosol] | several | - | - | -
etha[c] diffusion extracellular to periplasm | Ethanolamine [extracellular space] <=> Ethanolamine [periplasm] | several | - | - | -
Ethanolamine transport in via proton symport, periplasmatic | Ethanolamine [periplasm] + H+ [periplasm] => Ethanolamine [cytosol] + H+ [cytosol] | several | - | - | -
ethanol diffusion extracellular to periplasm | Ethanol [extracellular space] <=> Ethanol [periplasm] | several | - | - | -
ethanol reversible transport via proton symport, periplasmatic | Ethanol [periplasm] + H+ [periplasm] <=> Ethanol [cytosol] + H+ [cytosol] | several | - | - | -
5-Fluorocytosine diffusion extracellular to periplasm | 5-Fluorocytosine [extracellular space] <=> 5-Fluorocytosine [periplasm] | several | - | - | -
5-fluorocytosine transport via Faciliated Diffusion, periplasmatic | 5-Fluorocytosine [periplasm] <=> 5-Fluorocytosine [cytosol] | several | - | - | -
Fe2+ diffusion extracellular to periplasm | Fe2+ [extracellular space] <=> Fe2+ [periplasm] | several | - | - | -
iron (II) transport via ABC system, periplasmatic | ATP [cytosol] + Fe2+ [periplasm] + H2O [cytosol] => ADP [cytosol] + Fe2+ [cytosol] + H+ [cytosol] + phosphate [cytosol] | several | - | - | -
Fe3+ diffusion extracellular to periplasm | Fe3+ [extracellular space] <=> Fe3+ [periplasm] | several | - | - | -
iron (III) transport via ABC system, periplasmatic | ATP [cytosol] + Fe3+ [periplasm] + H2O [cytosol] => ADP [cytosol] + Fe3+ [cytosol] + H+ [cytosol] + phosphate [cytosol] | several | 3.6.3.30 | - | -
Ferrichrome diffusion extracellular to periplasm | Ferrichrome [extracellular space] <=> Ferrichrome [periplasm] | several | - | - | -
Ferrichrome transport via ABC module, periplasmatic | ATP [cytosol] + Ferrichrome [periplasm] + H2O [cytosol] => ADP [cytosol] + Ferrichrome [cytosol] + H+ [cytosol] + phosphate [cytosol] | several | 3.6.3.34 | - | -
Formate diffusion extracellular to periplasm | Formate [extracellular space] <=> Formate [periplasm] | several | - | - | -
formate transport in via proton symport, periplasmatic | Formate [periplasm] + H+ [periplasm] <=> Formate [cytosol] + H+ [cytosol] | several | - | - | -
D-Fructose diffusion extracellular to periplasm | D-Fructose [extracellular space] <=> D-Fructose [periplasm] | several | - | - | -
D-fructose transport via PEP:Pyr PTS, periplasmatic | D-Fructose [periplasm] + Phosphoenolpyruvate [cytosol] => D-Fructose 1-phosphate [cytosol] + Pyruvate [cytosol] | several | - | - | -
L-Fucose 1-phosphate diffusion extracellular to periplasm | L-Fucose 1-phosphate [extracellular space] <=> L-Fucose 1-phosphate [periplasm] | several | - | - | -
Fucose 1-phosphate transport via phosphate antiport, periplasmatic | L-Fucose 1-phosphate [periplasm] + 2 phosphate [cytosol] <=> L-Fucose 1-phosphate [cytosol] + 2 phosphate [periplasm] | several | - | - | -
L-fucose diffusion extracellular to periplasm | L-fucose [extracellular space] <=> L-fucose [periplasm] | several | - | - | -
L-fucose transport via proton symport (2 per proton), periplasmatic | 2 L-fucose [periplasm] + H+ [periplasm] <=> 2 L-fucose [cytosol] + H+ [cytosol] | several | - | - | -
Fumarate diffusion extracellular to periplasm | Fumarate [extracellular space] <=> Fumarate [periplasm] | several | - | - | -
Fumarate transport via proton symport (2 H), periplasmatic | Fumarate [periplasm] + 2 H+ [periplasm] => Fumarate [cytosol] + 2 H+ [cytosol] | several | - | - | -
fumarate reversible transport via symport, periplasmatic | Fumarate [periplasm] + H+ [periplasm] <=> Fumarate [cytosol] + H+ [cytosol] | several | - | - | -
D-Glucose 6-phosphate diffusion extracellular to periplasm | D-Glucose 6-phosphate [extracellular space] <=> D-Glucose 6-phosphate [periplasm] | several | - | - | -
Glucose-6-phosphate transport via phosphate antiport, periplasmatic | D-Glucose 6-phosphate [periplasm] + 2 phosphate [cytosol] => D-Glucose 6-phosphate [cytosol] + 2 phosphate [periplasm] | several | - | - | -
D-Galactarate diffusion extracellular to periplasm | D-Galactarate [extracellular space] <=> D-Galactarate [periplasm] | several | - | - | -
galactarate transport in via proton symport, periplasmatic | D-Galactarate [periplasm] + H+ [periplasm] <=> D-Galactarate [cytosol] + H+ [cytosol] | several | - | - | -
galactitol diffusion extracellular to periplasm | galactitol [extracellular space] <=> galactitol [periplasm] | several | - | - | -
Galactitol transport via PEP:Pyr PTS, periplasmatic | galactitol [periplasm] + Phosphoenolpyruvate [cytosol] => Galactitol 1-phosphate [cytosol] + Pyruvate [cytosol] | several | - | - | -
galacturonate transport in via proton symport, periplasmatic | D-Galacturonate [cytosol] + H+ [cytosol] <=> D-Galacturonate [periplasm] + H+ [periplasm] | several | - | - | -
D-Galacturonate diffusion extracellular to periplasm | D-Galacturonate [extracellular space] <=> D-Galacturonate [periplasm] | several | - | - | -
D-Galactose diffusion extracellular to periplasm | D-Galactose [extracellular space] <=> D-Galactose [periplasm] | several | - | - | -
D-galactose transport via ABC system, periplasmatic | ATP [cytosol] + D-Galactose [periplasm] + H2O [cytosol] => ADP [cytosol] + D-Galactose [cytosol] + H+ [cytosol] + phosphate [cytosol] | several | 3.6.3.17 | - | -
D-Galactose Transport via Proton Symport, periplasmatic | D-Galactose [periplasm] + 2 H+ [periplasm] <=> D-Galactose [cytosol] + 2 H+ [cytosol] | several | - | - | -
D-Glucosamine diffusion extracellular to periplasm | D-Glucosamine [extracellular space] <=> D-Glucosamine [periplasm] | several | - | - | -
D-glucosamine transport via PEP:Pyr PTS, periplasmatic | D-Glucosamine [periplasm] + Phosphoenolpyruvate [cytosol] => D-Glucosamine 6-phosphate [cytosol] + Pyruvate [cytosol] | several | - | - | -
glucosamine transport (proton symport), periplasmatic | D-Glucosamine [periplasm] + H+ [periplasm] <=> D-Glucosamine [cytosol] + H+ [cytosol] | several | - | - | -
gamma-butyrobetaine transport, periplasmatic | gamma-butyrobetaine [cytosol] => gamma-butyrobetaine [periplasm] | several | - | - | -
glycolaldehyde diffusion extracellular to periplasm | glycolaldehyde [extracellular space] <=> glycolaldehyde [periplasm] | several | - | - | -
Glycoaldehydye reversible transport, periplasmatic | glycolaldehyde [periplasm] <=> glycolaldehyde [cytosol] | several | - | - | -
Glycocholate diffusion extracellular to periplasm | glycocholate [extracellular space] <=> glycocholate [periplasm] | several | - | - | -
D-gluconate diffusion extracellular to periplasm | D-gluconate [extracellular space] <=> D-gluconate [periplasm] | several | - | - | -
D-gluconate transport via proton symport, reversible, periplasmatic | D-gluconate [periplasm] + H+ [periplasm] <=> D-gluconate [cytosol] + H+ [cytosol] | several | - | - | -
D-glucarate(2-) diffusion extracellular to periplasm | D-glucarate(2-) [extracellular space] <=> D-glucarate(2-) [periplasm] | several | - | - | -
glucarate transport in via proton symport, periplasmatic | D-glucarate(2-) [periplasm] + H+ [periplasm] <=> D-glucarate(2-) [cytosol] + H+ [cytosol] | several | - | - | -
D-glucuronate diffusion extracellular to periplasm | D-glucuronate [extracellular space] <=> D-glucuronate [periplasm] | several | - | - | -
glucuronate transport in via proton symport, periplasmatic | D-glucuronate [periplasm] + H+ [periplasm] <=> D-glucuronate [cytosol] + H+ [cytosol] | several | - | - | -
D-glucose diffusion extracellular to periplasm | D-glucose [extracellular space] <=> D-glucose [periplasm] | several | - | - | -
D-glucose transport via ABC system, periplasmatic | ATP [cytosol] + D-glucose [periplasm] + H2O [cytosol] => ADP [cytosol] + D-glucose [cytosol] + H+ [cytosol] + phosphate [cytosol] | several | 3.6.3.17 | - | -
D-glucose transport via PEP:Pyr PTS, periplasmatic | D-glucose [periplasm] + Phosphoenolpyruvate [cytosol] => D-Glucose 6-phosphate [cytosol] + Pyruvate [cytosol] | several | - | - | -
D-glucose transport in via proton symport, periplasmatic | D-glucose [periplasm] + H+ [periplasm] => D-glucose [cytosol] + H+ [cytosol] | several | - | - | -
L-glutamine diffusion extracellular to periplasm | L-glutamine [extracellular space] <=> L-glutamine [periplasm] | several | - | - | -
L-glutamine transport via ABC system, periplasmatic | ATP [cytosol] + L-glutamine [periplasm] + H2O [cytosol] => ADP [cytosol] + L-glutamine [cytosol] + H+ [cytosol] + phosphate [cytosol] | several | 3.6.3.21 | - | -
L-glutamate diffusion extracellular to periplasm | L-glutamate [extracellular space] <=> L-glutamate [periplasm] | several | - | - | -
L-glutamate transport via ABC system, periplasmatic | ATP [cytosol] + L-glutamate [periplasm] + H2O [cytosol] => ADP [cytosol] + L-glutamate [cytosol] + H+ [cytosol] + phosphate [cytosol] | several | 3.6.3.21 | - | -
L-glutamate transport via proton symport, reversible, periplasmatic | L-glutamate [periplasm] + H+ [periplasm] <=> L-glutamate [cytosol] + H+ [cytosol] | several | - | - | -
Major Facilitator (Mfs) Tcdb:2.A.18.6.3, periplasmatic | L-glutamate [periplasm] + Sodium [periplasm] => L-glutamate [cytosol] + Sodium [cytosol] | several | - | - | -
Glycyl-L-asparagine diffusion extracellular to periplasm | Glycyl-L-asparagine [extracellular space] <=> Glycyl-L-asparagine [periplasm] | several | - | - | -
Glycyl-L-asparagine transport via ABC system, periplasmatic | ATP [cytosol] + Glycyl-L-asparagine [periplasm] + H2O [cytosol] => ADP [cytosol] + Glycyl-L-asparagine [cytosol] + H+ [cytosol] + phosphate [cytosol] | several | - | - | -
Glycyl-L-aspartate diffusion extracellular to periplasm | Glycyl-L-aspartate [extracellular space] <=> Glycyl-L-aspartate [periplasm] | several | - | - | -
Glycyl-L-aspartate transport via ABC system, periplasmatic | ATP [cytosol] + Glycyl-L-aspartate [periplasm] + H2O [cytosol] => ADP [cytosol] + Glycyl-L-aspartate [cytosol] + H+ [cytosol] + phosphate [cytosol] | several | - | - | -
glycine betaine diffusion extracellular to periplasm | glycine betaine [extracellular space] <=> glycine betaine [periplasm] | several | - | - | -
Glycine betaine transport via ABC system, periplasmatic | ATP [cytosol] + glycine betaine [periplasm] + H2O [cytosol] => ADP [cytosol] + glycine betaine [cytosol] + H+ [cytosol] + phosphate [cytosol] | several | - | - | -
Glycerol 3-phosphate diffusion extracellular to periplasm | Glycerol 3-phosphate [extracellular space] <=> Glycerol 3-phosphate [periplasm] | several | - | - | -
sn-Glycerol 3-phosphate transport via ABC system, periplasmatic | ATP [cytosol] + Glycerol 3-phosphate [periplasm] + H2O [cytosol] => ADP [cytosol] + Glycerol 3-phosphate [cytosol] + H+ [cytosol] + phosphate [cytosol] | several | 3.6.3.20 | - | -

Subsystem: Transport, periplasmatic